One subsystem of Genome-scale model of Yarrowia lipolytica W29 (yhong075-sketch/iyali26_gem), a genome-scale metabolic model of Yarrowia lipolytica: 27 reactions and 37 genes.

- acetate + ATP + CoA => acetyl-CoA + AMP + diphosphate in the nucleus. acetyl-CoA synthetase nuclear (EC 6.2.1.1), encoded by YALI1_F08845g. Rhea 23176, 23177; KEGG R00235; MetaNetX MNXR190571. Closed in the default model.
- NAD + ethanol <=> NADH + acetaldehyde in the cytoplasm. alcohol dehydrogenase (ethanol to acetaldehyde) (EC 1.1.1.1), encoded by COBRAProtein119 or YALI1_A16292g or YALI1_D33961g or COBRAProtein122 or COBRAProtein123. Rhea 25290, 25291; KEGG R00754; MetaNetX MNXR95725.
- 2 acetaldehyde => (R)-acetoin in the cytoplasm. acetaldehyde condensation, encoded by YALI1_D12832g or YALI1_D08884g. MetaNetX MNXR95211.
- H2O + NADP(+)_C21H28N7O17P3 + acetaldehyde => H+_p+1 + NADPH + acetate in the cytoplasm. aldehyde dehydrogenase (acetaldehyde, NADP) (EC 1.2.1.5, 1.2.1.4), encoded by YALI1_C04093g or YALI1_D10197g or COBRAProtein147 or YALI1_F06858g. Rhea 25298, 25299; KEGG R00711; MetaNetX MNXR95750.
- 1,3-bisphospho-D-glycerate <=> H+_p+1 + 2,3-bisphospho-D-glyceric acid in the cytoplasm. diphosphoglyceromutase (EC 5.4.2.1, 5.4.2.4), encoded by YALI1_B04138g. Rhea 17765, 17766; KEGG R01662; MetaNetX MNXR191232.
- 2-phospho-D-glyceric acid + 3 H+_p+1 <=> H2O + phosphoenolpyruvate in the cytoplasm. enolase (EC 4.2.1.11), encoded by COBRAProtein296. Rhea 10164, 10165; KEGG R00658; MetaNetX MNXR97932.
- phosphoenolpyruvate + ADP => pyruvate + ATP in the cytoplasm. pyruvate kinase (EC 2.7.1.40), encoded by COBRAProtein600. Rhea 18157, 18158; KEGG R00200; MetaNetX MNXR103371.
- pyruvate + acetaldehyde => CO2 + (R)-acetoin in the cytoplasm. pyruvate decarboxylase (acetoin-forming) (EC 4.1.1.1), encoded by YALI1_D12832g or YALI1_D08884g. MetaNetX MNXR151347.
- D-fructose 1,6-bisphosphate <=> dihydroxyacetone phosphate + glyceraldehyde 3-phosphate + 4 H+_p+1 in the cytoplasm. fructose-bisphosphate aldolase (EC 4.1.2.13), encoded by COBRAProtein267. MetaNetX MNXR153517.
- D-glucose 6-phosphate <=> D-fructose 6-phosphate + 2 H+_p+1 in the cytoplasm. glucose-6-phosphate isomerase (EC 5.3.1.9), encoded by YALI1_F11049g. Rhea 16249, 16250; KEGG R02739; MetaNetX MNXR153713.
- phosphate + NAD + glyceraldehyde 3-phosphate <=> 2 H+_p+1 + NADH + 1,3-bisphospho-D-glycerate in the cytoplasm. glyceraldehyde-3-phosphate dehydrogenase (EC 1.2.1.12), encoded by COBRAProtein378. MetaNetX MNXR144947.
- ATP + D-fructose 6-phosphate + 2 H+_p+1 => ADP + D-fructose 1,6-bisphosphate in the cytoplasm. phosphofructokinase (EC 2.7.1.11), encoded by COBRAProtein563. Rhea 69536, 69537; KEGG R12940; MetaNetX MNXR145947.
- H2O + D-fructose 1,6-bisphosphate => phosphate + D-fructose 6-phosphate + 2 H+_p+1 in the cytoplasm. fructose-bisphosphatase (EC 3.1.3.11), encoded by YALI1_A15925g. Rhea 11064, 11065; KEGG R00762, R04780; MetaNetX MNXR147046.
- ADP + 1,3-bisphospho-D-glycerate + H+_p+1 <=> ATP + 3-phosphoglycerate in the cytoplasm. phosphoglycerate kinase (EC 2.7.2.3), encoded by COBRAProtein567. MetaNetX MNXR180180.
- 3-phosphoglycerate <=> 2-phospho-D-glyceric acid in the cytoplasm. phosphoglycerate mutase (EC 5.4.2.1, 5.4.2.11, 5.4.2.12), encoded by YALI1_B04138g. Rhea 15901, 15902; KEGG R01518; MetaNetX MNXR102547.
- dihydroxyacetone phosphate <=> glyceraldehyde 3-phosphate in the cytoplasm. triose-phosphate isomerase (EC 5.3.1.1), encoded by COBRAProtein647. MetaNetX MNXR146573.
- glyceraldehyde 3-phosphate <=> Glyceron phosphate in the cytoplasm. D-glyceraldehyde-3-phosphate aldose-ketose-isomerase (EC 5.3.1.1), encoded by YALI1_F02481g or COBRAProtein647. Rhea 18585, 18586; KEGG R01015; MetaNetX MNXR146574.
- CoA + ATP + acetate => acetyl-CoA + AMP + diphosphate in the cytoplasm. acetyl-CoA synthetase (EC 6.2.1.1), encoded by YALI1_F08845g. Rhea 23176, 23177; KEGG R00235; MetaNetX MNXR190571.
- H2O + NAD + acetaldehyde => NADH + acetate in the cytoplasm. acetaldehyde dehydrogenase (EC 1.2.1.3), encoded by YALI1_C04093g or YALI1_D10197g or COBRAProtein147 or YALI1_F06858g. MetaNetX MNXR190525.
- NADH + acetaldehyde <=> NAD + ethanol in the mitochondria. mitochondrial alcohol dehydrogenase, encoded by YALI1_D02041g or YALI1_C08017g or COBRAProtein140 or COBRAProtein119 or YALI1_F32330g or YALI1_F11481g or YALI1_B11402g or YALI1_E23809g or YALI1_F37194g.
- H2O + NAD + acetaldehyde => NADH + acetate in the mitochondria. aldehyde dehydrogenase (acetylaldehyde, NAD) (EC 1.2.1.3, 1.2.1.5), encoded by YALI1_C04093g or YALI1_D10197g or COBRAProtein147 or YALI1_F06858g. Rhea 25294, 25295; KEGG R00710; MetaNetX MNXR95749.
- ATP + CoA + acetate => AMP + acetyl-CoA + diphosphate in the mitochondria. acetyl-CoA synthetase (EC 6.2.1.1), encoded by YALI1_F08845g. Rhea 23176, 23177; KEGG R00235; MetaNetX MNXR190571. Closed in the default model.
- H2O + NADP(+)_C21H28N7O17P3 + acetaldehyde => H+_p+1 + NADPH + acetate in the mitochondria. aldehyde dehydrogenase (acetylaldehyde, NADP) (EC 1.2.1.5, 1.2.1.4), encoded by YALI1_C04093g or YALI1_D10197g or COBRAProtein147 or YALI1_F06858g. Rhea 25298, 25299; KEGG R00711; MetaNetX MNXR95750.
- ATP + D-glucose => ADP + D-glucose 6-phosphate in the cytoplasm. hexokinase (D-glucose:ATP) (EC 2.7.1.1, 2.7.1.-), encoded by COBRAProtein414 or YALI1_E18539g. Rhea 17825, 17826; KEGG R00299; MetaNetX MNXR198694.
- D-glucose 6-phosphate <=> D-glucose 1-phosphate in the cytoplasm. phosphoglucomutase (EC 5.4.2.2), encoded by YALI1_E02616g. KEGG R08639; MetaNetX MNXR145962.
- ATP + oxaloacetate => CO2 + phosphoenolpyruvate + ADP in the cytoplasm. phosphoenolpyruvate carboxykinase (EC 4.1.1.49), encoded by YALI1_C24367g. Rhea 18617, 18618; KEGG R00341; MetaNetX MNXR103099.
- H2O + NAD + acetaldehyde => NADH + acetate in the mitochondria. Acetaldehyde:NAD+ oxidoreductase (EC 1.2.1.3, 1.2.1.5), encoded by YALI1_B02194g or YALI1_C04093g or COBRAProtein147 or YALI1_F31215g. Rhea 25294, 25295; KEGG R00710; MetaNetX MNXR95749.

Genes: YALI1_D12832g, YALI1_D08884g, YALI1_F08845g, COBRAProtein119, YALI1_A16292g, YALI1_D33961g, COBRAProtein122, COBRAProtein123, YALI1_D02041g, YALI1_C08017g, COBRAProtein140, YALI1_F32330g, YALI1_F11481g, YALI1_B11402g, YALI1_E23809g, YALI1_F37194g, YALI1_C04093g, YALI1_D10197g, COBRAProtein147, YALI1_F06858g, YALI1_B04138g, COBRAProtein296, YALI1_A15925g, COBRAProtein267, YALI1_F11049g, COBRAProtein378, COBRAProtein414, YALI1_E18539g, YALI1_C24367g, COBRAProtein563, YALI1_E02616g, COBRAProtein567, COBRAProtein600, COBRAProtein647, YALI1_B02194g, YALI1_F31215g, YALI1_F02481g

Subsystem: Glycolysis/Gluconeogenesis